Aminoacyl-tRNA biosynthesis in Chlamydia psittaci Mat116
Subsystem of Path2Models BMID000000142561, a genome-scale metabolic model of Chlamydia psittaci Mat116. It holds 22 reactions and 23 genes.
The model assigns no subsystems; reactions are grouped by the KEGG pathway of their KEGG reaction, so a group may be only a fragment of its pathway. Arrows are two-way because the pipeline did not curate directions.

- (6S)-5,6,7,8-tetrahydrofolate + N-formylmethionyl-tRNA(fMet) <-> 10-formyltetrahydrofolate(2-) + Met-tRNA(Met) in the intracellular. 10-Formyltetrahydrofolate:L-methionyl-tRNA N-formyltransferase (EC 2.1.2.9), encoded by AO9_00475.
- H(+) + diphosphate(3-) + AMP + Met-tRNA(Met) <-> ATP + L-methionine zwitterion + tRNA(Met) in the intracellular. L-Methionine:tRNAMet ligase (AMP-forming) (EC 6.1.1.10), encoded by AO9_03325.
- H(+) + ATP + L-cysteine zwitterion + tRNA(Cys) <-> diphosphate(3-) + AMP + L-cysteinyl-tRNA(Cys) in the intracellular. L-Cysteine:tRNA(Cys) ligase (AMP-forming) (EC 6.1.1.16), encoded by AO9_04315.
- ATP + L-glutamate + tRNA(Glu) <-> diphosphate(3-) + AMP + L-glutamyl-tRNA(Glu) in the intracellular. L-glutamate:tRNA(Glu) ligase (AMP-forming) (EC 6.1.1.17, 6.1.1.24), encoded by AO9_00980.
- H2O + ATP + L-glutamine zwitterion + L-glutamyl-tRNA(Glu) <-> 2 H(+) + ADP + L-glutamate + Gln-tRNA(Gln) + phosphate in the intracellular. Glu-tRNA(Gln):L-glutamine amido-ligase(ADP-forming) (EC 6.3.5.7), encoded by AO9_01555 or AO9_01560 or AO9_01565.
- H2O + ATP + L-glutamine zwitterion + L-aspartyl-tRNA(Asn) <-> 2 H(+) + ADP + L-glutamate + Asn-tRNA(Asn) + phosphate in the intracellular. Asp-tRNA(Asn):L-glutamine amido-ligase (ADP-forming) (EC 6.3.5.6), encoded by AO9_01555 or AO9_01560 or AO9_01565.
- H(+) + diphosphate(3-) + AMP + L-isoleucyl-tRNA(Ile) <-> L-isoleucine zwitterion + ATP + tRNA(Ile) in the intracellular. L-Isoleucine:tRNA(Ile) ligase (AMP-forming) (EC 6.1.1.5), encoded by AO9_03395.
- H(+) + diphosphate(3-) + AMP + L-histidyl-tRNA(His) <-> L-histidine zwitterion + ATP + tRNA(His) in the intracellular. L-Histidine:tRNA(His) ligase (AMP-forming) (EC 6.1.1.21), encoded by AO9_00400.
- H(+) + diphosphate(3-) + AMP + L-phenylalanyl-tRNA(Phe) <-> ATP + tRNA(Phe) + L-phenylalanine in the intracellular. L-Phenylalanine:tRNA(Ala) ligase (AMP-forming) (EC 6.1.1.20), encoded by AO9_00785 or AO9_03950.
- 2 H(+) + diphosphate(3-) + AMP + Arg-tRNA(Arg) <-> ATP + L-argininium(1+) + tRNA(Arg) in the intracellular. L-Arginine:tRNA(Arg) ligase (AMP-forming) (EC 6.1.1.19), encoded by AO9_00920.
- H(+) + diphosphate(3-) + AMP + glycyl-tRNA(Gly) <-> glycine + ATP + tRNA(Gly) in the intracellular. glycine:tRNA(Gly) ligase (AMP-forming) (EC 6.1.1.14), encoded by AO9_04245.
- ATP + L-aspartate(1-) + tRNA(Asp) <-> diphosphate(3-) + AMP + L-aspartyl-tRNA(Asn) in the intracellular. L-Aspartate:tRNA(Asp) ligase (AMP-forming) (EC 6.1.1.12, 6.1.1.23), encoded by AO9_00405.
- H(+) + diphosphate(3-) + AMP + L-seryl-tRNA(Ser) <-> ATP + L-serine + tRNA(Ser) in the intracellular. L-Serine:tRNA(Ser) ligase (AMP-forming) (EC 6.1.1.11), encoded by AO9_04610.
- H(+) + ATP + L-serine + tRNA(Sec) <-> diphosphate(3-) + AMP + L-seryl-tRNA(Sec) in the intracellular. L-serine:tRNASec ligase (AMP-forming) (EC 6.1.1.11), encoded by AO9_04610.
- H(+) + diphosphate(3-) + AMP + L-valyl-tRNA(Val) <-> L-valine zwitterion + ATP + tRNA(Val) in the intracellular. L-Valine:tRNAVal ligase (AMP-forming) (EC 6.1.1.9), encoded by AO9_03475.
- H(+) + diphosphate(3-) + AMP + Ala-tRNA(Ala) <-> ATP + L-alanine zwitterion + tRNA(Ala) in the intracellular. L-Alanine:tRNA(Ala) ligase (AMP-forming) (EC 6.1.1.7), encoded by AO9_04495.
- H(+) + ATP + L-lysinium(1+) + MNXM95609 <-> diphosphate(3-) + AMP + L-lysyl-tRNA(Lys) in the intracellular. L-Lysine:tRNALys ligase (AMP-forming) (EC 6.1.1.6), encoded by AO9_04320.
- H(+) + diphosphate(3-) + AMP + Leu-tRNA(Leu) <-> L-leucine zwitterion + ATP + tRNA(Leu) in the intracellular. L-Leucine:tRNA(Leu) ligase (AMP-forming) (EC 6.1.1.4), encoded by AO9_03140.
- H(+) + diphosphate(3-) + AMP + L-threonyl-tRNA(Thr) <-> L-threonine zwitterion + ATP + tRNA(Thr) in the intracellular. L-Threonine:tRNA(Thr) ligase (AMP-forming) (EC 6.1.1.3), encoded by AO9_04920.
- H(+) + diphosphate(3-) + AMP + L-tryptophyl-tRNA(Trp) <-> ATP + tRNA(Trp) + L-tryptophan zwitterion in the intracellular. L-Tryptophan -tRNA(Trp) ligase (AMP-forming) (EC 6.1.1.2), encoded by AO9_04940.
- H(+) + diphosphate(3-) + AMP + L-tyrosyl-tRNA(Tyr) <-> ATP + L-tyrosine zwitterion + tRNA(Tyr) in the intracellular. L-Tyrosine:tRNA(Tyr) ligase (AMP-forming) (EC 6.1.1.1), encoded by AO9_02275.
- H(+) + diphosphate(3-) + AMP + L-prolyl-tRNA(Pro) <-> L-proline + ATP + tRNA(Pro) in the intracellular. L-proline:tRNA(Pro) ligase (AMP-forming) (EC 6.1.1.15), encoded by AO9_01310.